ec042 (PaulineGHG/aucomana): sucrose degradation II (sucrose synthase)
Organism: an organism or community that the file does not name
4 reactions and 5 genes.

1. ATP:D-fructose 6-phosphotransferase
   β-D-fructofuranose + ATP -> H+ + β-D-fructofuranose 6-phosphate + ADP  (cytosol)
   Genes: EC042_0427

2. glucose-6-phosphate isomerase
   D-glucopyranose 6-phosphate <-> β-D-fructofuranose 6-phosphate  (cytosol)
   Genes: EC042_4395

3. UTP-glucose-1-phosphate uridylyltransferase
   α-D-glucopyranose 1-phosphate + H+ + UTP <-> UDP-α-D-glucose + diphosphate  (cytosol)
   Genes: (EC042_1291) or (EC042_2279)

4. phosphoglucomutase
   α-D-glucopyranose 1-phosphate <-> D-glucopyranose 6-phosphate  (cytosol)
   Genes: EC042_0716